# De Novo Triacylglycerol Biosynthesis TG(18:2(9Z,12Z)/22:6(4Z,7Z,10Z,13Z,16Z,19Z)/22:5(7Z,10Z,13Z,16Z,19Z)) (SMP0024422, PW025297)

Organism: Homo sapiens
Category: Metabolite Pathway / Metabolic

## Summary
A triglyceride (TG, triacylglycerol, TAG, or triacylglyceride) is an ester derived from glycerol and three fatty acids. Triglycerides are the main constituents of body fat in humans and other animals, as well as vegetable fat. They are also present in the blood to enable the bidirectional transference of adipose fat and blood glucose from the liver, and are a major component of human skin oils. (Wikipedia) De novo biosynthesis of triglycerides is also known as the phosphatidic acid pathway, and it is mainly associated with the liver and adipose tissue. All membrane-localized enzymes are coloured dark green in the image. First, dihydroxyacetone phosphate (or glycerone phosphate) from glycolysis is used by the cytosolic enzyme glycerol-3-phosphate dehydrogenase [NAD(+)] to synthesize sn-glycerol 3-phosphate. Second, the mitochondrial outer membrane enzyme glycerol-3-phosphate acyltransferase esterifies an acyl-group to the sn-1 position of sn-glycerol 3-phosphate to form 1-acyl-sn-glycerol 3-phosphate (lysophosphatidic acid or LPA). The next three steps are localized to the endoplasmic reticulum membrane. The enzyme 1-acyl-sn-glycerol-3-phosphate acyltransferase converts LPA into phosphatidic acid (1,2-diacyl-sn-glycerol 3-phosphate) by esterifying an acyl-group to the sn-2 position of the glycerol backbone. Next, magnesium-dependent phosphatidate phosphatase catalyzes the conversion of phosphatidic acid into diacylglycerol. Last, the enzyme diacylglycerol O-acyltransferase synthesizes triacylglycerol from diacylglycerol and a fatty acyl-CoA.

## Reactions
1. NADH + Dihydroxyacetone phosphate + Hydrogen Ion => NAD + Glycerol 3-phosphate; catalyst: Glycerol-3-phosphate dehydrogenase [NAD(+)], cytoplasmic (GPD1)
2. Linoleoyl-CoA + Glycerol 3-phosphate => Coenzyme A + LPA(18:2(9Z,12Z)/0:0); catalyst: Glycerol-3-phosphate acyltransferase 1, mitochondrial (GPAM)
3. Docosahexaenoyl-CoA + LPA(18:2(9Z,12Z)/0:0) => Coenzyme A + PA(18:2(9Z,12Z)/22:6(4Z,7Z,10Z,13Z,16Z,19Z)); catalyst: 1-acyl-sn-glycerol-3-phosphate acyltransferase alpha (AGPAT1)
4. Water + PA(18:2(9Z,12Z)/22:6(4Z,7Z,10Z,13Z,16Z,19Z)) => Phosphate + DG(18:2(9Z,12Z)/22:6(4Z,7Z,10Z,13Z,16Z,19Z)/0:0); catalyst: Phosphatidate phosphatase LPIN1 (LPIN1)
5. Clupanodonoyl-CoA + DG(18:2(9Z,12Z)/22:6(4Z,7Z,10Z,13Z,16Z,19Z)/0:0) => Coenzyme A + TG(18:2(9Z,12Z)/22:6(4Z,7Z,10Z,13Z,16Z,19Z)/22:5(7Z,10Z,13Z,16Z,19Z)); catalyst: Diacylglycerol O-acyltransferase 1 (DGAT1)

## Linked pathways
Glycolysis via Dihydroxyacetone phosphate

## Proteins
Glycerol-3-phosphate acyltransferase 1, mitochondrial (GPAM, Q9HCL2); Glycerol-3-phosphate dehydrogenase [NAD(+)], cytoplasmic (GPD1, P21695); 1-acyl-sn-glycerol-3-phosphate acyltransferase alpha (AGPAT1, Q99943); Diacylglycerol O-acyltransferase 1 (DGAT1, O75907); Phosphatidate phosphatase LPIN1 (LPIN1, Q14693)

## Metabolites
Clupanodonoyl-CoA; Coenzyme A; DG(18:2(9Z,12Z)/22:6(4Z,7Z,10Z,13Z,16Z,19Z)/0:0); Dihydroxyacetone phosphate; Docosahexaenoyl-CoA; Glycerol 3-phosphate; Hydrogen Ion; LPA(18:2(9Z,12Z)/0:0); Linoleoyl-CoA; NAD; NADH; PA(18:2(9Z,12Z)/22:6(4Z,7Z,10Z,13Z,16Z,19Z)); Phosphate; TG(18:2(9Z,12Z)/22:6(4Z,7Z,10Z,13Z,16Z,19Z)/22:5(7Z,10Z,13Z,16Z,19Z)); Water

## References
PMID 18238778, PMID 21873652, PMID 16214399, PMID 8944226, PMID 24549054, PMID 7772607, PMID 14702039, PMID 17974005